# Biosynthesis of nucleotide sugars - Nitrosotalea devaniterrae
KEGG pathway ndv01250
Organism: Nitrosotalea devaniterrae (Prokaryotes > Archaea > Nitrososphaerota > Nitrosotalea)
The steps and any description are KEGG's general ones. This genome's genes are matched to them by orthology.
Class: Pathway map

GDP-Man biosynthesis, Fru-6P => GDP-Man (module M01000, complete in this genome)
Step 1: D-Fructose 6-phosphate <=> D-Mannose 6-phosphate. D-Mannose 6-phosphate <=> D-Fructose 6-phosphate (R00772, EC 5.3.1.8). Catalysed by glucose/mannose-6-phosphate isomerase: NDEV_0131.
Step 2: D-Mannose 6-phosphate <=> D-Mannose 1-phosphate (R01818, EC 5.4.2.8). Catalysed by phosphomannomutase / phosphoglucomutase: NDEV_1874.
Step 3: D-Mannose 1-phosphate => GDP-mannose. GTP + D-Mannose 1-phosphate <=> Diphosphate + GDP-mannose (R00885, EC 2.7.7.13). Catalysed by mannose-1-phosphate guanylyltransferase: NDEV_0380, NDEV_0534.

UDP-ManNAcA biosynthesis, UDP-GlcNAc => UDP-ManNAcA (module M01014, complete in this genome)
Step 1: UDP-N-acetyl-alpha-D-glucosamine <=> UDP-N-acetyl-D-mannosamine (R00420, EC 5.1.3.14). Catalysed by UDP-N-acetylglucosamine 2-epimerase (non-hydrolysing): wecB1 (NDEV_0198).
Step 2: UDP-N-acetyl-D-mannosamine => UDP-N-acetyl-D-mannosaminouronate. UDP-N-acetyl-D-mannosamine + 2 NAD+ + H2O <=> UDP-N-acetyl-D-mannosaminouronate + 2 NADH + 2 H+ (R03317, EC 1.1.1.336). Catalysed by UDP-N-acetyl-D-mannosaminuronic acid dehydrogenase: wecC (NDEV_0200).

UDP-GlcNAc biosynthesis, eukaryotes, Fru-6P => UDP-GlcNAc (module M00892, partly present)
Step 1: D-Fructose 6-phosphate => D-Glucosamine 6-phosphate. L-Glutamine + D-Fructose 6-phosphate <=> L-Glutamate + D-Glucosamine 6-phosphate (R00768, EC 2.6.1.16). Catalysed by glutamine---fructose-6-phosphate transaminase (isomerizing): glmS1 (NDEV_0289), glmS2 (NDEV_1496).
Step 2: D-Glucosamine 6-phosphate => N-Acetyl-D-glucosamine 6-phosphate. Acetyl-CoA + D-Glucosamine 6-phosphate <=> CoA + N-Acetyl-D-glucosamine 6-phosphate (R02058, EC 2.3.1.4). Catalysed by glucosamine-phosphate N-acetyltransferase: NDEV_0533.
Step 3: N-Acetyl-D-glucosamine 6-phosphate => N-Acetyl-alpha-D-glucosamine 1-phosphate. Reaction R08193. No gene is listed for this step.
Step 4: N-Acetyl-alpha-D-glucosamine 1-phosphate => UDP-N-acetyl-alpha-D-glucosamine. Reaction R00416. No gene is listed for this step.

CMP-Leg5Ac7Ac biosynthesis, UDP-BacNAc4NAc => CMP-Leg5Ac7Ac (module M01011, partly present)
Step 1: UDP-N,N'-diacetylbacillosamine => 2,4-Diacetamido-2,4,6-trideoxy-D-mannopyranose. UDP-N,N'-diacetylbacillosamine + H2O <=> UDP + 2,4-Diacetamido-2,4,6-trideoxy-D-mannopyranose (R10187, EC 3.2.1.184). Catalysed by GDP/UDP-N,N'-diacetylbacillosamine 2-epimerase (hydrolysing): neuC (NDEV_0147).
Step 2: 2,4-Diacetamido-2,4,6-trideoxy-D-mannopyranose => N,N'-Diacetyllegionaminate. 2,4-Diacetamido-2,4,6-trideoxy-D-mannopyranose + Phosphoenolpyruvate + H2O <=> N,N'-Diacetyllegionaminate + Orthophosphate (R10304, EC 2.5.1.101). Catalysed by N,N'-diacetyllegionaminate synthase: NeuB (NDEV_0150), neuB2 (NDEV_0210), NDEV_0212.
Step 3: N,N'-Diacetyllegionaminate => CMP-N,N'-diacetyllegionaminate. Reaction R10182. No gene is listed for this step.

Further reactions
  UDP-N-acetyl-alpha-D-glucosamine => UDP-2-acetamido-2,6-dideoxy-beta-L-arabino-hexos-4-ulose. UDP-N-acetyl-alpha-D-glucosamine <=> UDP-2-acetamido-2,6-dideoxy-beta-L-arabino-hexos-4-ulose + H2O (R09697, EC 4.2.1.115). Catalysed by UDP-N-acetylglucosamine 4,6-dehydratase: pseB (NDEV_0220).
  UDP-2,3-diacetamido-2,3-dideoxy-alpha-D-glucuronate <=> UDP-2,3-diacetamido-2,3-dideoxy-alpha-D-mannuronate (R09600, EC 5.1.3.23). Catalysed by UDP-GlcNAc3NAcA epimerase: wecB2 (NDEV_0205).
  GDP-mannose => GDP-4-dehydro-6-deoxy-D-mannose. GDP-mannose <=> GDP-4-dehydro-6-deoxy-D-mannose + H2O (R00888, EC 4.2.1.47). Catalysed by GDPmannose 4,6-dehydratase: gca (NDEV_0139).
  alpha-D-Glucose 6-phosphate => D-Glucose 1-phosphate. D-Glucose 1-phosphate <=> alpha-D-Glucose 6-phosphate (R00959, EC 5.4.2.2). Catalysed by phosphomannomutase / phosphoglucomutase: NDEV_1874.
  alpha-D-Galactose 1-phosphate => UDP-alpha-D-galactose. UDP-glucose + alpha-D-Galactose 1-phosphate <=> D-Glucose 1-phosphate + UDP-alpha-D-galactose (R00955, EC 2.7.7.12). Catalysed by UDPglucose--hexose-1-phosphate uridylyltransferase: NDEV_0531.
  UDP-glucose <=> UDP-alpha-D-galactose (R00291, EC 5.1.3.2). Catalysed by UDP-glucose 4-epimerase: NDEV_0227, NDEV_0230, NDEV_1493.
  alpha-D-Glucose 6-phosphate <=> D-Fructose 6-phosphate (R13199, EC 5.3.1.9). Catalysed by glucose/mannose-6-phosphate isomerase: NDEV_0131.

Modules complete in this genome
  UDP-ManNAcA biosynthesis, UDP-GlcNAc => UDP-ManNAcA (M01014)
  GDP-Man biosynthesis, Fru-6P => GDP-Man (M01000)
